Arginine and Proline Metabolism in Lactococcus cremoris subsp. cremoris MG1363
Subsystem of iNF517 (SBRG/bigg_models_data), a genome-scale metabolic model of Lactococcus cremoris subsp. cremoris MG1363. It holds 5 reactions and 7 genes.

1. acetylornithine deacetylase, EC 3.5.1.14, 3.5.1.16
   N2 Acetyl L ornithine + H2O => Acetate + L_Ornithine  (cytoplasm)
   Genes: llmg_0536

2. ornithine carbamoyltransferase, EC 2.1.3.3
   Carbamoyl_phosphate + L_Ornithine <=> L_Citrulline + H + Phosphate  (cytoplasm)
   Genes: llmg_2312 or llmg_1754

3. Arginyl tRNA synthetase, EC 6.1.1.19
   L_Arginine + ATP + tRNA Arg => AMP + L Arginyl tRNA Arg + H + Diphosphate  (cytoplasm)
   Genes: llmg_2314

4. Carbamate kinase reversible
   ATP + CO2 + Ammonium <=> ADP + Carbamoyl_phosphate + 2 H  (cytoplasm)
   Genes: llmg_2310 or llmg_2309

5. methylthioadenosine nucleosidase, EC 3.2.2.16, 3.2.2.9
   5_Methylthioadenosine + H2O => 5 Methylthio D ribose + Adenine  (cytoplasm)
   Genes: llmg_2073